Bacterial secretion system - Streptococcus equi subsp. zooepidemicus MGCS10565
KEGG pathway sez03070
Organism: Streptococcus equi subsp. zooepidemicus MGCS10565 (Prokaryotes > Bacteria > Bacilli > Streptococcus)
Genes are placed on KEGG's reference pathway by orthology. The organism may not use every step.
Class: Environmental Information Processing > Membrane transport

Gram-negative bacteria secrete a wide range of proteins whose functions include biogenesis of organelles, such as pilli and flagella, nutrient acquisition, virulence, and efflux of drugs and other toxins. Six distinct secretion systems have been shown to mediate protein export through the inner and outer membranes of Gram-negative bacteria. These pathways are highly conserved throughout the Gram-negative bacterial species. In Gram-positive bacteria, secreted proteins are commonly translocated across the single membrane by the Sec pathway or the two-arginine (Tat) pathway.

Genes:
- secE (Sez_0159): preprotein translocase subunit SecE [K03073]
- Sez_1419: preprotein translocase [K03075]
- secY (Sez_0076): preprotein translocase subunit SecY [K03076]
- Sez_1769: preprotein translocase subunit YajC-like [K03210]
- oxaA1 (Sez_0237): membrane protein OxaA 1 precursor [K03217]
- oxaA2 (Sez_1654): membrane protein OxaA 2 precursor [K03217]
- secA (Sez_0367): preprotein translocase SecA subunit [K03070; EC 7.4.2.8]
- ftsY (Sez_1378): signal recognition particle receptor protein FtsY (alpha subunit) [K03110]
- ffh (Sez_1014): signal recognition particle protein Ffh [K03106; EC 3.6.5.4]
